Path2Models BMID000000140864: Pentose and glucuronate interconversions
Organism: Methylobacterium populi (strain ATCC BAA-705 / NCIMB 13946 / BJ001)
4 reactions and 8 genes.
The model assigns no subsystems; reactions are grouped by the KEGG pathway of their KEGG reaction, so a group may be only a fragment of its pathway. Arrows are two-way because the pipeline did not curate directions.

- D-xylulose 5-phosphate(2-) <=> D-ribulose 5-phosphate(2-) in the intracellular. D-Ribulose-5-phosphate 3-epimerase (EC 5.1.3.1), encoded by rpe [Mpop_0932] or MetaCyc_GHMI_952_MONOMER. KEGG R01529.
- H(+) + diphosphate(3-) + UDP-D-glucose(2-) <=> H(+) + UTP (3-) + alpha-D-glucose 1-phosphate(2-) in the intracellular. UTP:alpha-D-glucose-1-phosphate uridylyltransferase (EC 2.7.7.9), encoded by galU [Mpop_3472] or MetaCyc_GHMI_3528_MONOMER. KEGG R00289.
- H2O + UDP-D-glucose(2-) + 2 NAD(+) <=> 3 H(+) + 2 NADH(2-) + UDP-alpha-D-glucuronate(3-) in the intracellular. UDP-glucose:NAD+ 6-oxidoreductase (EC 1.1.1.22), encoded by MPOP_RS09205 [Mpop_1839] or MPOP_RS15995 [Mpop_3217]. KEGG R00286.
- H2O + NADP(+) + 2,5-dioxopentanoate <=> 2 H(+) + 2-oxoglutarate + NADPH in the intracellular. 2,5-dioxopentanoate:NADP+ 5-oxidoreductase (EC 1.2.1.-, 1.2.1.26, 1.2.1.3), encoded by MPOP_RS06255 [Mpop_1251] or adh [Mpop_3616]. KEGG R00264.